One subsystem of 1496.6005.PATRIC.KEGGprot.bhi (csbl/cdifficile_diet_interactions), a genome-scale metabolic model of an organism or community that the file does not name: 12 reactions and 18 genes.
The model file names no subsystems; reactions are grouped by the subsystem or pathway that their identifiers have in BiGG, VMH, KEGG or MetaCyc, so a group may be only a fragment of its pathway.
Identifiers like ccoc:CCON33237_0885 are KEGG genes, often of other species, which seem to stand in for this genome's matching genes.

1. Gtp 8,9-Hydrolase, EC 3.5.4.16
   H2O + GTP -> Formamidopyrimidine nucleoside triphosphate + H+  (cytosol)
   Genes: ccoc:CCON33237_0885 or fva:FV113G1_34140 or cdf:CD630_14490

2. Formamidopyrimidine Nucleoside Triphosphate Amidohydrolase, EC 3.5.4.16
   H2O + Formamidopyrimidine nucleoside triphosphate <-> 2,5-Diaminopyrimidine nucleoside triphosphate + Formate + H+  (cytosol)
   Genes: ccoc:CCON33237_0885 or fva:FV113G1_34140 or cdf:CD630_14490

3. 2,5-Diaminopyrimidine Nucleoside Triphosphate Mutase, EC 3.5.4.16
   2,5-Diaminopyrimidine nucleoside triphosphate <-> 2,5-Diamino-6-(5'-triphosphoryl-3',4'-trihydroxy-2'-oxopentyl)- amino-4-oxopyrimidine  (cytosol)
   Genes: ccoc:CCON33237_0885 or fva:FV113G1_34140 or cdf:CD630_14490

4. 2-Amino-4-Hydroxy-6-(Erythro-1,2,3-Trihydroxypropyl) Dihydropteridine Triphosphate Hydrolase, EC 3.5.4.16
   2,5-Diamino-6-(5'-triphosphoryl-3',4'-trihydroxy-2'-oxopentyl)- amino-4-oxopyrimidine -> 7,8-Dihydroneopterin 3'-triphosphate + H2O  (cytosol)
   Genes: ccoc:CCON33237_0885 or fva:FV113G1_34140 or cdf:CD630_14490

5. 2-Amino-4-Hydroxy-6-(Erythro-1,2,3-Trihydroxypropyl) Dihydropteridine Triphosphate Phosphohydrolase (Alkaline Optimum), EC 3.1.3.1
   3 H2O + 7,8-Dihydroneopterin 3'-triphosphate -> 3 Phosphate + 2 H+ + Dihydroneopterin  (cytosol)
   Genes: pmo:Pmob_1448 or llm:llmg_1854

6. Dihydroneopterin Aldolase, EC 4.1.2.25
   Dihydroneopterin <-> Glycolaldehyde + 6-hydroxymethyl dihydropterin  (cytosol)
   Genes: cdc:CD196_1323

7. 2-amino-4-hydroxy-6-hydroxymethyldihydropteridine diphosphokinase, EC 2.7.6.3
   6-hydroxymethyl dihydropterin + ATP <-> 2-Amino-4-hydroxy-6-hydroxymethyl-7-8-dihydropteridinediphosphate + AMP + 2 H+  (cytosol)
   Genes: cdf:CD630_14520

8. (2-amino-4-hydroxy-7,8-dihydropteridin-6-yl)methyl-diphosphate:4-aminobenzoate 2-amino-4-hydroxydihydropteridine-6-methenyltransferase, EC 2.5.1.15
   ABEE + 2-Amino-4-hydroxy-6-hydroxymethyl-7-8-dihydropteridinediphosphate -> PPi + Dihydropteroate  (cytosol)
   Genes: pdc:CDIF630_01614

9. 7,8-dihydrofolate synthetase, EC 6.3.2.12, 6.3.2.17
   Dihydropteroate + ATP + L-Glutamate -> ADP + Phosphate + H+ + Dihydrofolate  (cytosol)
   Genes: cdc:CD196_3065 or erm:EYR00_09860

10. Aminodeoxychorismate Synthase, EC 2.6.1.85
   Chorismate + L-Glutamine <-> L-Glutamate + ADC  (cytosol)
   Genes: cdc:CD196_1318 or cdc:CD196_1317

11. Aminodeoxychorismate Lyase, EC 4.1.3.38
   ADC -> ABEE + Pyruvate + H+  (cytosol)
   Genes: cst:CLOST_1762 or cdf:CD630_14470

12. Molybdenum Cofactor Biosynthesis Protein 1, EC 4.1.99.18
   H2O + GTP -> 8-amino-2,12,12-trihydroxy-4,4a,5a,6,9,10,11,11a,12,12a-decahydro-[1,3,2]dioxaphosphinino[4',5':5,6]pyrano[3,2-g]pteridine 2-oxide + PPi + H+  (cytosol)
   Genes: tba:TERMP_00930 or mbu:Mbur_0301 or tphg:FUT81_11845 or cdf:CD630_17130

Subsystem: Folate biosynthesis